E3R01 (sirno/niche_expansion_data): Glyoxylate Metabolism
Organism: an organism or community that the file does not name
4 reactions and 3 genes.
The model file names no subsystems; reactions are grouped by the subsystem or pathway that their identifiers have in BiGG, VMH, KEGG or MetaCyc, so a group may be only a fragment of its pathway.

1. Glyoxalate carboligase, EC 4.1.1.47
   2 Glyoxylate + H+ → 2-Hydroxy-3-oxopropanoate + CO2  (cytosol)
   Genes: SEED_fig_6666666_289140_peg_2762 and SEED_fig_6666666_289140_peg_2763

2. Glycerate kinase, EC 2.7.1.31
   ATP + (R)-Glycerate → 3-Phospho-D-glycerate + ADP + H+  (cytosol)

3. Glycolate dehydrogenase (NAD), EC 1.1.1.79
   Glyoxylate + H+ + NADH → Glycolate + NAD+  (cytosol)
   Genes: SEED_fig_6666666_289140_peg_1718

4. Glycolate dehydrogenase (NADP), EC 1.1.1.79
   Glyoxylate + H+ + NADPH → Glycolate + NADP+  (cytosol)
   Genes: SEED_fig_6666666_289140_peg_1718